# Cardiolipin Biosynthesis CL(20:4(5Z,8Z,11Z,14Z)/18:1(9Z)/18:1(9Z)/20:3(11Z,14Z,17Z)) (SMP0240941)

Organism: Homo sapiens
Category: Metabolite Pathway / Metabolic

## Description
Cardiolipin (CL) is an important component of the inner mitochondrial membrane where it constitutes about 20% of the total lipid composition. It is essential for the optimal function of numerous enzymes that are involved in mitochondrial energy metabolism (Wikipedia). Cardiolipin biosynthesis occurs mainly in the mitochondria, but there also exists an alternative synthesis route for CDP-diacylglycerol that takes place in the endoplasmic reticulum. This second route may supplement this pathway. All membrane-localized enzymes are coloured dark green in the image. First, dihydroxyacetone phosphate (or glycerone phosphate) from glycolysis is used by the cytosolic enzyme glycerol-3-phosphate dehydrogenase [NAD(+)] to synthesize sn-glycerol 3-phosphate. Second, the mitochondrial outer membrane enzyme glycerol-3-phosphate acyltransferase esterifies an acyl-group to the sn-1 position of sn-glycerol 3-phosphate to form 1-acyl-sn-glycerol 3-phosphate (lysophosphatidic acid or LPA). Third, the enzyme 1-acyl-sn-glycerol-3-phosphate acyltransferase converts LPA into phosphatidic acid (PA or 1,2-diacyl-sn-glycerol 3-phosphate) by esterifying an acyl-group to the sn-2 position of the glycerol backbone. PA is then transferred to the inner mitochondrial membrane to continue cardiolipin synthesis. Fourth, magnesium-dependent phosphatidate cytidylyltransferase catalyzes the conversion of PA into CDP-diacylglycerol. Fifth, CDP-diacylglycerol--glycerol-3-phosphate 3-phosphatidyltransferase synthesizes phosphatidylglycerophosphate (PGP). Sixth, phosphatidylglycerophosphatase and protein-tyrosine phosphatase dephosphorylates PGP to form phosphatidylglycerol (PG). Last, cardiolipin synthase catalyzes the synthesis of cardiolipin by transferring a phosphatidyl group from a second CDP-diacylglycerol to PG. It requires a divalent metal cation cofactor.

## Proteins
Glycerol-3-phosphate dehydrogenase [NAD(+)], cytoplasmic (GPD1, P21695); 1-Acyl-sn-glycerol-3-phosphate acyltransferase epsilon (AGPAT5, Q9NUQ2); Phosphatidate cytidylyltransferase 2 (CDS2, O95674); CDP-diacylglycerol--glycerol-3-phosphate 3-phosphatidyltransferase, mitochondrial (PGS1, Q32NB8); Phosphatidylglycerophosphatase and protein-tyrosine phosphatase 1 (PTPMT1, Q8WUK0); Cardiolipin synthase (CRLS1, Q9UJA2); Glycerol-3-phosphate acyltransferase

## Genes in the diagram
GPAM

## Metabolites
Arachidonyl-CoA; CDP-DG(20:4(5Z,8Z,11Z,14Z)/18:1(9Z)); Coenzyme A; Cytidine monophosphate; Cytidine triphosphate; Dihydroxyacetone phosphate; Glycerol 3-phosphate; Hydrogen Ion; LysoPA(20:4(5Z,8Z,11Z,14Z)/0:0); NAD; NADH; Oleoyl-CoA; PA(20:4(5Z,8Z,11Z,14Z)/18:1(9Z)); PG(16:0/16:0); PGP(20:4(5Z,8Z,11Z,14Z)/18:1(9Z)); Phosphate; Pyrophosphate; Water

## Reactions among these elements
1. Dihydroxyacetone phosphate + NADH => Glycerol 3-phosphate + NAD; catalyst: Glycerol-3-phosphate dehydrogenase [NAD(+)], cytoplasmic (GPD1)
2. Arachidonyl-CoA + Glycerol 3-phosphate => Coenzyme A + LysoPA(20:4(5Z,8Z,11Z,14Z)/0:0); catalyst: Glycerol-3-phosphate acyltransferase (GPAM)
3. LysoPA(20:4(5Z,8Z,11Z,14Z)/0:0) + Oleoyl-CoA => PA(20:4(5Z,8Z,11Z,14Z)/18:1(9Z)) + Coenzyme A; catalyst: 1-Acyl-sn-glycerol-3-phosphate acyltransferase epsilon (AGPAT5)
4. Cytidine triphosphate + PA(20:4(5Z,8Z,11Z,14Z)/18:1(9Z)) => Pyrophosphate + CDP-DG(20:4(5Z,8Z,11Z,14Z)/18:1(9Z)); catalyst: Phosphatidate cytidylyltransferase 2 (CDS2)
5. CDP-DG(20:4(5Z,8Z,11Z,14Z)/18:1(9Z)) + Glycerol 3-phosphate => PGP(20:4(5Z,8Z,11Z,14Z)/18:1(9Z)) + Cytidine monophosphate; catalyst: CDP-diacylglycerol--glycerol-3-phosphate 3-phosphatidyltransferase, mitochondrial (PGS1)

## References
PMID 16678169, PMID 21173190, PMID 22409430, PMID 16460752, PMID 24549054, PMID 7772607, PMID 14702039, PMID 17974005